Growth in Saccharomyces cerevisiae S288C
Subsystem of The Consensus Genome-Scale Metabolic Model of Yeast (hongzhonglu/digital_cell_course), a genome-scale metabolic model of Saccharomyces cerevisiae S288C. It holds 9 reactions.

1. lipid pseudoreaction - merge (r_2108)
   lipid backbone + lipid chain → lipid  (cytoplasm)
   Evidence: PMID 18687109
   Note: pseudo-reaction part of the SLIMEr formalism (PR #112); units in mg/gDWh

2. biomass pseudoreaction (r_4041)
   55.3 ATP + 55.3 H2O + lipid + protein + carbohydrate + RNA + DNA + cofactor + ion → 55.3 ADP + biomass + 55.3 H+ + 55.3 phosphate  (cytoplasm)

3. non-growth associated maintenance reaction (r_4046)
   ATP + H2O → ADP + H+ + phosphate  (cytoplasm)

4. protein pseudoreaction (r_4047)
   0.527012 Ala-tRNA(Ala) + 0.184592 Arg-tRNA(Arg) + 0.11682 Asn-tRNA(Asn) + 0.341731 Asp-tRNA(Asp) + 0.00758126 Cys-tRNA(Cys) + 0.12107 Gln-tRNA(Gln) + 0.34667 Glu-tRNA(Glu) + 0.333575 Gly-tRNA(Gly) + 0.0761572 His-tRNA(His) + 0.22135 Ile-tRNA(Ile) + 0.340467 Leu-tRNA(Leu) + 0.328751 Lys-tRNA(Lys) + 0.0582379 Met-tRNA(Met) + 0.153808 Phe-tRNA(Phe) + 0.189187 Pro-tRNA(Pro) + 0.212964 Ser-tRNA(Ser) + 0.219857 Thr-tRNA(Thr) + 0.0326224 Trp-tRNA(Trp) + 0.117165 Tyr-tRNA(Tyr) + 0.30394 Val-tRNA(Val) → 0.527012 tRNA(Ala) + 0.184592 tRNA(Arg) + 0.11682 tRNA(Asn) + 0.341731 tRNA(Asp) + 0.00758126 tRNA(Cys) + 0.12107 tRNA(Gln) + 0.34667 tRNA(Glu) + 0.333575 tRNA(Gly) + 0.0761572 tRNA(His) + 0.22135 tRNA(Ile) + 0.340467 tRNA(Leu) + 0.328751 tRNA(Lys) + 0.0582379 tRNA(Met) + 0.153808 tRNA(Phe) + 0.189187 tRNA(Pro) + 0.212964 tRNA(Ser) + 0.219857 tRNA(Thr) + 0.0326224 tRNA(Trp) + 0.117165 tRNA(Tyr) + 0.30394 tRNA(Val) + protein  (cytoplasm)

5. carbohydrate pseudoreaction (r_4048)
   0.748515 (1->3)-beta-D-glucan [cell envelope] + 0.250092 (1->6)-beta-D-glucan [cell envelope] + 0.361415 glycogen [cytoplasm] + 0.71094 mannan [cytoplasm] + 0.138276 trehalose [cytoplasm] → carbohydrate [cytoplasm]

6. RNA pseudoreaction (r_4049)
   0.0445348 AMP + 0.0432762 CMP + 0.0445348 GMP + 0.0579921 UMP → RNA  (cytoplasm)

7. DNA pseudoreaction (r_4050)
   0.0036 dAMP + 0.0024 dCMP + 0.0024 dGMP + 0.0036 dTMP → DNA  (cytoplasm)

8. cofactor pseudoreaction (r_4598)
   0.00019 CoA + 1e-05 FAD + 0.00265 NAD + 0.00015 NADH + 0.00057 NADP(+) + 0.0027 NADPH + 0.00099 riboflavin + 1.2e-06 TDP + 6.34e-05 THF + 1e-06 heme a → cofactor  (cytoplasm)
   Note: added for BiomassUpdate (PR #174)

9. ion pseudoreaction (r_4599)
   3.04e-05 iron(2+) + 0.00363 potassium + 0.00397 sodium + 0.02 sulphate + 0.00129 chloride + 0.00273 Mn(2+) + 0.000748 Zn(2+) + 0.000217 Ca(2+) + 0.00124254 Mg(2+) + 0.000659 Cu2(+) → ion  (cytoplasm)
   Note: added for BiomassUpdate (PR #174)